Cardiolipin Biosynthesis CL(a-13:0/i-18:0/i-18:0/i-22:0)[rac] (SMP0522717)

Organism: Mus musculus
Category: Metabolite Pathway / Metabolic

Summary:
Cardiolipin (CL) is an important component of the inner mitochondrial membrane where it constitutes about 20% of the total lipid composition. It is essential for the optimal function of numerous enzymes that are involved in mitochondrial energy metabolism (Wikipedia). Cardiolipin biosynthesis occurs mainly in the mitochondria, but there also exists an alternative synthesis route for CDP-diacylglycerol that takes place in the endoplasmic reticulum. This second route may supplement this pathway. All membrane-localized enzymes are coloured dark green in the image. First, dihydroxyacetone phosphate (or glycerone phosphate) from glycolysis is used by the cytosolic enzyme glycerol-3-phosphate dehydrogenase [NAD(+)] to synthesize sn-glycerol 3-phosphate. Second, the mitochondrial outer membrane enzyme glycerol-3-phosphate acyltransferase esterifies an acyl-group to the sn-1 position of sn-glycerol 3-phosphate to form 1-acyl-sn-glycerol 3-phosphate (lysophosphatidic acid or LPA). Third, the enzyme 1-acyl-sn-glycerol-3-phosphate acyltransferase converts LPA into phosphatidic acid (PA or 1,2-diacyl-sn-glycerol 3-phosphate) by esterifying an acyl-group to the sn-2 position of the glycerol backbone. PA is then transferred to the inner mitochondrial membrane to continue cardiolipin synthesis. Fourth, magnesium-dependent phosphatidate cytidylyltransferase catalyzes the conversion of PA into CDP-diacylglycerol. Fifth, CDP-diacylglycerol--glycerol-3-phosphate 3-phosphatidyltransferase synthesizes phosphatidylglycerophosphate (PGP). Sixth, phosphatidylglycerophosphatase and protein-tyrosine phosphatase dephosphorylates PGP to form phosphatidylglycerol (PG). Last, cardiolipin synthase catalyzes the synthesis of cardiolipin by transferring a phosphatidyl group from a second CDP-diacylglycerol to PG. It requires a divalent metal cation cofactor.

References:
PMID 3027100, PMID 3755721, PMID 3015943, PMID 1721057, PMID 16682971, PMID 16141072